Folate metabolism in Lactobacillus reuteri MM2 3
Subsystem of AGORA2 Lactobacillus reuteri MM2 3, a genome-scale metabolic model of Lactobacillus reuteri MM2 3, version 2.01. It holds 18 reactions and 11 genes.
Reactions are grouped by the subsystem they have in other AGORA2 strains.

1. alkaline phosphatase (Dihydroneopterin), EC 3.1.3.1
   7,8-dihydroneopterin 3-triphosphate(4-) + 3 H2O → Dihydroneopterin + 2 H+ + 3 phosphate  (cytoplasm)
   Genes: 585517.3.peg.228

2. dihydroneopterin aldolase, EC 4.1.2.25
   Dihydroneopterin → 2-Amino-4-hydroxy-6-hydroxymethyl-7,8-dihydropteridine + glycolaldehyde  (cytoplasm)
   Genes: 585517.3.peg.1692

3. dihydropteroate synthase, EC 2.5.1.15
   2-Amino-4-hydroxy-6-hydroxymethyl-7,8-dihydropteridine + 4-Aminobenzoate → Dihydropteroate + H2O  (cytoplasm)
   Genes: 585517.3.peg.1697

4. dihydrofolate synthase, EC 6.3.2.12
   ATP + Dihydropteroate + L-glutamate → ADP + 7,8-Dihydrofolate + H+ + phosphate  (cytoplasm)
   Genes: 585517.3.peg.1695 or 585517.3.peg.987

5. dihydrofolate reductase, EC 1.5.1.3
   7,8-Dihydrofolate + NADP+ ⇌ Folate + NADPH  (cytoplasm)
   Genes: 585517.3.peg.1409

6. Dihydrofolate Reductase, EC 1.5.1.3
   7,8-Dihydrofolate + H+ + NADPH ⇌ NADP+ + 5,6,7,8-Tetrahydrofolate  (cytoplasm)
   Genes: 585517.3.peg.1409

7. TetrahydrofolateL-glutamate gamma-ligase (ADP-forming), EC 6.3.2.17
   ATP + L-glutamate + 5,6,7,8-Tetrahydrofolate → ADP + H+ + phosphate + Tetrahydrofolyl-[Glu](2)  (cytoplasm)
   Genes: 585517.3.peg.1695 or 585517.3.peg.987

8. Formate-Tetrahydrofolate Ligase, EC 6.3.2.17
   ATP + Formate + 5,6,7,8-Tetrahydrofolate → 10-Formyltetrahydrofolate + ADP + phosphate  (cytoplasm)
   Genes: 585517.3.peg.535

9. Folylpolyglutamate Synthetase (10Fthf), EC 6.3.2.17
   10-Formyltetrahydrofolate + ATP + 4 L-glutamate → 10-formyltetrahydrofolate-[Glu](5) + ADP + 3 H2O + H+ + phosphate  (cytoplasm)
   Genes: 585517.3.peg.1695 or 585517.3.peg.987

10. Methenyltetrahydrofolate Cyclohydrolase, EC 3.5.4.9
   H2O + 5,10-Methenyltetrahydrofolate ⇌ 10-Formyltetrahydrofolate + H+  (cytoplasm)
   Genes: 585517.3.peg.1788 or 585517.3.peg.535

11. 2-amino-4-hydroxy-6-hydroxymethyldihydropteridine diphosphokinase, EC 2.7.6.3
   2-Amino-4-hydroxy-6-hydroxymethyl-7,8-dihydropteridine + ATP → 2-Amino-4-hydroxy-6-hydroxymethyl-7,8-dihydropteridine diphosphate + AMP + H+  (cytoplasm)
   Genes: 585517.3.peg.1693

12. dihydropteroate synthase, EC 2.5.1.15
   2-Amino-4-hydroxy-6-hydroxymethyl-7,8-dihydropteridine diphosphate + 4-Aminobenzoate → Dihydropteroate + Diphosphate  (cytoplasm)
   Genes: 585517.3.peg.1697

13. 5-Formethyltetrahydrofolate Cyclo-Ligase, EC 6.3.3.2
   5-formyltetrahydrofolate(2-) + ATP → ADP + 5,10-Methenyltetrahydrofolate + phosphate  (cytoplasm)
   Genes: 585517.3.peg.1761

14. Methylenetetrahydrofolate Dehydrogenase (NADP), EC 1.5.1.5
   5,10-Methylenetetrahydrofolate + NADP+ ⇌ 5,10-Methenyltetrahydrofolate + NADPH  (cytoplasm)
   Genes: 585517.3.peg.1788

15. GTP 7, 8-8, 9-Dihydrolase, EC 3.5.4.16
   GTP + H2O → Formamidopyrimidine nucleoside triphosphate  (cytoplasm)
   Genes: 585517.3.peg.1694

16. Formamidopyrimidine Nucleoside Triphosphate 7, 8-8, 9-Dihydrolase, EC 3.5.4.16
   Formamidopyrimidine nucleoside triphosphate + H2O → 2,5-Diaminopyrimidine nucleoside triphosphate + Formate + H+  (cytoplasm)
   Genes: 585517.3.peg.1694

17. GTP 7, 8-8, 9-Dihydrolase, EC 3.5.4.16
   2,5-Diaminopyrimidine nucleoside triphosphate → 2,5-Diamino-6-(5-triphosphoryl-3,4-trihydroxy-2-oxopentyl)- amino-4-oxopyrimidine  (cytoplasm)
   Genes: 585517.3.peg.1694

18. 2-Amino-4-Hydroxy-6- (Erythro-1, 2, 3-Trihydroxypropyl) Dihydropteridine Triphosphate 7, 8-8, 9-Dihydrolase, EC 3.5.4.16
   7,8-dihydroneopterin 3-triphosphate(4-) + H2O → 2,5-Diamino-6-(5-triphosphoryl-3,4-trihydroxy-2-oxopentyl)- amino-4-oxopyrimidine  (cytoplasm)
   Genes: 585517.3.peg.1694